Ether lipid metabolism - Klebsiella variicola 342
KEGG pathway kpe00565
Organism: Klebsiella variicola 342 (Prokaryotes > Bacteria > Enterobacteria > Klebsiella)
The steps and any description are KEGG's general ones. This genome's genes are matched to them by orthology.
Class: Metabolism > Lipid metabolism

[Reactions]
O-1-Alk-1-enyl-2-acyl-sn-glycero-3-phosphoethanolamine => 1-(1-Alkenyl)-sn-glycero-3-phosphoethanolamine. O-1-Alk-1-enyl-2-acyl-sn-glycero-3-phosphoethanolamine + H2O <=> 1-(1-Alkenyl)-sn-glycero-3-phosphoethanolamine + Carboxylate (R07379, EC 3.1.1.4). Catalysed by phospholipase A1/A2: pldA (KPK_5362).
1-Radyl-2-acyl-sn-glycero-3-phosphocholine => 1-Organyl-2-lyso-sn-glycero-3-phosphocholine. 1-Radyl-2-acyl-sn-glycero-3-phosphocholine + H2O <=> 1-Organyl-2-lyso-sn-glycero-3-phosphocholine + Carboxylate (R07387, EC 3.1.1.4). Catalysed by phospholipase A1/A2: pldA.
